Phenylalanine, tyrosine and tryptophan biosynthesis - Streptomyces sp. TN58
KEGG pathway sttn00400
Organism: Streptomyces sp. TN58 (Prokaryotes > Bacteria > Actinomycetota > Streptomyces)
Derived from the reference map by orthology, which does not show that the pathway is active here.
Class: Metabolism > Amino acid metabolism

## Shikimate pathway, phosphoenolpyruvate + erythrose-4P => chorismate (module M00022, partly present)
Step 1: Phosphoenolpyruvate + D-Erythrose 4-phosphate => 2-Dehydro-3-deoxy-D-arabino-heptonate 7-phosphate. Phosphoenolpyruvate + D-Erythrose 4-phosphate + H2O <=> 2-Dehydro-3-deoxy-D-arabino-heptonate 7-phosphate + Orthophosphate (R01826, EC 2.5.1.54). Catalysed by 3-deoxy-7-phosphoheptulonate synthase: BSL84_04825, BSL84_09300.
Step 2: 2-Dehydro-3-deoxy-D-arabino-heptonate 7-phosphate => 3-Dehydroquinate. 2-Dehydro-3-deoxy-D-arabino-heptonate 7-phosphate <=> 3-Dehydroquinate + Orthophosphate (R03083, EC 4.2.3.4). Catalysed by 3-dehydroquinate synthase: BSL84_06285.
Step 3: 3-Dehydroquinate <=> 3-Dehydroshikimate. 3-Dehydroquinate <=> 3-Dehydroshikimate + H2O (R03084, EC 4.2.1.10). Catalysed by 3-dehydroquinate dehydratase II: BSL84_06280.
Step 4: 3-Dehydroshikimate <=> Shikimate. Reaction R02413. No gene is listed for this step.
Step 5: Shikimate => Shikimate 3-phosphate. ATP + Shikimate <=> ADP + Shikimate 3-phosphate (R02412, EC 2.7.1.71). Catalysed by shikimate kinase: BSL84_06290.
Step 6: Shikimate 3-phosphate <=> 5-O-(1-Carboxyvinyl)-3-phosphoshikimate. Phosphoenolpyruvate + Shikimate 3-phosphate <=> Orthophosphate + 5-O-(1-Carboxyvinyl)-3-phosphoshikimate (R03460, EC 2.5.1.19). Catalysed by 3-phosphoshikimate 1-carboxyvinyltransferase: BSL84_22255.
Step 7: 5-O-(1-Carboxyvinyl)-3-phosphoshikimate => Chorismate. 5-O-(1-Carboxyvinyl)-3-phosphoshikimate <=> Chorismate + Orthophosphate (R01714, EC 4.2.3.5). Catalysed by chorismate synthase: BSL84_06295.

## Tryptophan biosynthesis, chorismate => tryptophan (module M00023, partly present)
Step 1: Chorismate => Anthranilate. Chorismate + Ammonia <=> Anthranilate + Pyruvate + H2O (R00985, EC 4.1.3.27). Catalysed by anthranilate synthase component I: BSL84_08930. Alternatively: Chorismate + L-Glutamine <=> Anthranilate + Pyruvate + L-Glutamate (R00986, EC 4.1.3.27). Catalysed by anthranilate synthase component I: BSL84_08930.
Step 2: Anthranilate <=> N-(5-Phospho-D-ribosyl)anthranilate. N-(5-Phospho-D-ribosyl)anthranilate + Diphosphate <=> Anthranilate + 5-Phospho-alpha-D-ribose 1-diphosphate (R01073, EC 2.4.2.18). Catalysed by anthranilate phosphoribosyltransferase: BSL84_09425.
Step 3: N-(5-Phospho-D-ribosyl)anthranilate <=> 1-(2-Carboxyphenylamino)-1-deoxy-D-ribulose 5-phosphate (R03509, EC 5.3.1.24). Catalysed by phosphoribosylanthranilate isomerase: BSL84_15005; phosphoribosyl isomerase A: BSL84_08955.
Step 4: 1-(2-Carboxyphenylamino)-1-deoxy-D-ribulose 5-phosphate <=> Indoleglycerol phosphate. 1-(2-Carboxyphenylamino)-1-deoxy-D-ribulose 5-phosphate <=> Indoleglycerol phosphate + CO2 + H2O (R03508, EC 4.1.1.48). Catalysed by indole-3-glycerol phosphate synthase: BSL84_08910.
Step 5: Indoleglycerol phosphate <=> L-Tryptophan. L-Serine + Indoleglycerol phosphate <=> L-Tryptophan + D-Glyceraldehyde 3-phosphate + H2O (R02722, EC 4.2.1.20). Catalysed by tryptophan synthase alpha chain: BSL84_08895; tryptophan synthase beta chain: BSL84_08900.

## Phenylalanine biosynthesis, chorismate => phenylpyruvate => phenylalanine (module M00024, partly present)
Step 1: Chorismate <=> Prephenate (R01715, EC 5.4.99.5). Catalysed by chorismate mutase: BSL84_08670; chorismate mutase: BSL84_20335.
Step 2: Prephenate => Phenylpyruvate. Prephenate <=> Phenylpyruvate + H2O + CO2 (R01373, EC 4.2.1.51). Catalysed by prephenate dehydratase: BSL84_18255.
Step 3: Phenylpyruvate <=> L-Phenylalanine. L-Phenylalanine + 2-Oxoglutarate <=> Phenylpyruvate + L-Glutamate (R00694, EC 2.6.1.1, 2.6.1.9). Catalysed by aspartate aminotransferase: BSL84_19810; aspartate aminotransferase: BSL84_27775; histidinol-phosphate aminotransferase: BSL84_08110, BSL84_08970, BSL84_18140, BSL84_25420.

## Tyrosine biosynthesis, chorismate => HPP => tyrosine (module M00025, partly present)
Step 1: Chorismate <=> Prephenate. Reaction R01715 (BSL84_08670, BSL84_20335), as in step 1 of module M00024.
Step 2: Prephenate <=> 3-(4-Hydroxyphenyl)pyruvate. Prephenate + NAD+ <=> 3-(4-Hydroxyphenyl)pyruvate + CO2 + NADH + H+ (R01728, EC 1.3.1.12). Catalysed by prephenate dehydrogenase: BSL84_07570.
Step 3: 3-(4-Hydroxyphenyl)pyruvate <=> L-Tyrosine. L-Tyrosine + 2-Oxoglutarate <=> 3-(4-Hydroxyphenyl)pyruvate + L-Glutamate (R00734, EC 2.6.1.1, 2.6.1.9). Catalysed by aspartate aminotransferase: BSL84_19810; aspartate aminotransferase: BSL84_27775; histidinol-phosphate aminotransferase: BSL84_08110, BSL84_08970, BSL84_18140, BSL84_25420.

## Further reactions
- L-Arogenate => L-Phenylalanine. L-Arogenate <=> L-Phenylalanine + H2O + CO2 (R00691, EC 4.2.1.51). Catalysed by prephenate dehydratase: BSL84_18255.
- Indoleglycerol phosphate <=> Indole. Indoleglycerol phosphate <=> Indole + D-Glyceraldehyde 3-phosphate (R02340, EC 4.2.1.20). Catalysed by tryptophan synthase alpha chain: BSL84_08895; tryptophan synthase beta chain: BSL84_08900.
- Indole => L-Tryptophan. L-Serine + Indole <=> L-Tryptophan + H2O (R00674, EC 4.2.1.20). Catalysed by tryptophan synthase alpha chain: BSL84_08895; tryptophan synthase beta chain: BSL84_08900.
